# Cardiolipin synthase (Cardiolipin synthase (CMP-forming), Crls1, UniProt Q5U2V5) (part 23 of 23)

Organism: Rattus norvegicus

## Reactions catalysed
PG(22:5(7Z,10Z,13Z,16Z,19Z)/22:5(4Z,7Z,10Z,13Z,16Z)) + CDP-DG(22:6(4Z,7Z,10Z,13Z,16Z,19Z)/22:6(4Z,7Z,10Z,13Z,16Z,19Z)) => CL(22:5(7Z,10Z,13Z,16Z,19Z)/22:5(4Z,7Z,10Z,13Z,16Z)/22:6(4Z,7Z,10Z,13Z,16Z,19Z)/22:6(4Z,7Z,10Z,13Z,16Z,19Z)) + Cytidine monophosphate
PG(22:5(7Z,10Z,13Z,16Z,19Z)/22:5(7Z,10Z,13Z,16Z,19Z)) + CDP-DG(22:5(7Z,10Z,13Z,16Z,19Z)/22:5(7Z,10Z,13Z,16Z,19Z)) => CL(22:5(7Z,10Z,13Z,16Z,19Z)/22:5(7Z,10Z,13Z,16Z,19Z)/22:5(7Z,10Z,13Z,16Z,19Z)/22:5(7Z,10Z,13Z,16Z,19Z)) + Cytidine monophosphate
PG(22:5(7Z,10Z,13Z,16Z,19Z)/22:5(7Z,10Z,13Z,16Z,19Z)) + CDP-DG(22:5(7Z,10Z,13Z,16Z,19Z)/22:6(4Z,7Z,10Z,13Z,16Z,19Z)) => CL(22:5(7Z,10Z,13Z,16Z,19Z)/22:5(7Z,10Z,13Z,16Z,19Z)/22:5(7Z,10Z,13Z,16Z,19Z)/22:6(4Z,7Z,10Z,13Z,16Z,19Z)) + Cytidine monophosphate
PG(22:5(7Z,10Z,13Z,16Z,19Z)/22:5(7Z,10Z,13Z,16Z,19Z)) + CDP-DG(22:6(4Z,7Z,10Z,13Z,16Z,19Z)/16:0) => CL(22:5(7Z,10Z,13Z,16Z,19Z)/22:5(7Z,10Z,13Z,16Z,19Z)/22:6(4Z,7Z,10Z,13Z,16Z,19Z)/16:0) + Cytidine monophosphate
PG(22:5(7Z,10Z,13Z,16Z,19Z)/22:5(7Z,10Z,13Z,16Z,19Z)) + CDP-DG(22:6(4Z,7Z,10Z,13Z,16Z,19Z)/16:1(9Z)) => CL(22:5(7Z,10Z,13Z,16Z,19Z)/22:5(7Z,10Z,13Z,16Z,19Z)/22:6(4Z,7Z,10Z,13Z,16Z,19Z)/16:1(9Z)) + Cytidine monophosphate
PG(22:5(7Z,10Z,13Z,16Z,19Z)/22:5(7Z,10Z,13Z,16Z,19Z)) + CDP-DG(22:6(4Z,7Z,10Z,13Z,16Z,19Z)/18:0) => CL(22:5(7Z,10Z,13Z,16Z,19Z)/22:5(7Z,10Z,13Z,16Z,19Z)/22:6(4Z,7Z,10Z,13Z,16Z,19Z)/18:0) + Cytidine monophosphate
PG(22:5(7Z,10Z,13Z,16Z,19Z)/22:5(7Z,10Z,13Z,16Z,19Z)) + CDP-DG(22:6(4Z,7Z,10Z,13Z,16Z,19Z)/18:1(11Z)) => CL(22:5(7Z,10Z,13Z,16Z,19Z)/22:5(7Z,10Z,13Z,16Z,19Z)/22:6(4Z,7Z,10Z,13Z,16Z,19Z)/18:1(11Z)) + Cytidine monophosphate
PG(22:5(7Z,10Z,13Z,16Z,19Z)/22:5(7Z,10Z,13Z,16Z,19Z)) + CDP-DG(22:6(4Z,7Z,10Z,13Z,16Z,19Z)/18:1(9Z)) => CL(22:5(7Z,10Z,13Z,16Z,19Z)/22:5(7Z,10Z,13Z,16Z,19Z)/22:6(4Z,7Z,10Z,13Z,16Z,19Z)/18:1(9Z)) + Cytidine monophosphate
PG(22:5(7Z,10Z,13Z,16Z,19Z)/22:5(7Z,10Z,13Z,16Z,19Z)) + CDP-DG(22:6(4Z,7Z,10Z,13Z,16Z,19Z)/18:2(9Z,12Z)) => CL(22:5(7Z,10Z,13Z,16Z,19Z)/22:5(7Z,10Z,13Z,16Z,19Z)/22:6(4Z,7Z,10Z,13Z,16Z,19Z)/18:2(9Z,12Z)) + Cytidine monophosphate
PG(22:5(7Z,10Z,13Z,16Z,19Z)/22:5(7Z,10Z,13Z,16Z,19Z)) + CDP-DG(22:6(4Z,7Z,10Z,13Z,16Z,19Z)/20:4(5Z,8Z,11Z,14Z)) => CL(22:5(7Z,10Z,13Z,16Z,19Z)/22:5(7Z,10Z,13Z,16Z,19Z)/22:6(4Z,7Z,10Z,13Z,16Z,19Z)/20:4(5Z,8Z,11Z,14Z)) + Cytidine monophosphate
PG(22:5(7Z,10Z,13Z,16Z,19Z)/22:5(7Z,10Z,13Z,16Z,19Z)) + CDP-DG(22:6(4Z,7Z,10Z,13Z,16Z,19Z)/22:5(4Z,7Z,10Z,13Z,16Z)) => CL(22:5(7Z,10Z,13Z,16Z,19Z)/22:5(7Z,10Z,13Z,16Z,19Z)/22:6(4Z,7Z,10Z,13Z,16Z,19Z)/22:5(4Z,7Z,10Z,13Z,16Z)) + Cytidine monophosphate
PG(22:5(7Z,10Z,13Z,16Z,19Z)/22:5(7Z,10Z,13Z,16Z,19Z)) + CDP-DG(22:6(4Z,7Z,10Z,13Z,16Z,19Z)/22:5(7Z,10Z,13Z,16Z,19Z)) => CL(22:5(7Z,10Z,13Z,16Z,19Z)/22:5(7Z,10Z,13Z,16Z,19Z)/22:6(4Z,7Z,10Z,13Z,16Z,19Z)/22:5(7Z,10Z,13Z,16Z,19Z)) + Cytidine monophosphate
PG(22:5(7Z,10Z,13Z,16Z,19Z)/22:5(7Z,10Z,13Z,16Z,19Z)) + CDP-DG(22:6(4Z,7Z,10Z,13Z,16Z,19Z)/22:6(4Z,7Z,10Z,13Z,16Z,19Z)) => CL(22:5(7Z,10Z,13Z,16Z,19Z)/22:5(7Z,10Z,13Z,16Z,19Z)/22:6(4Z,7Z,10Z,13Z,16Z,19Z)/22:6(4Z,7Z,10Z,13Z,16Z,19Z)) + Cytidine monophosphate
PG(22:5(7Z,10Z,13Z,16Z,19Z)/22:6(4Z,7Z,10Z,13Z,16Z,19Z)) + CDP-DG(22:5(7Z,10Z,13Z,16Z,19Z)/22:6(4Z,7Z,10Z,13Z,16Z,19Z)) => CL(22:5(7Z,10Z,13Z,16Z,19Z)/22:6(4Z,7Z,10Z,13Z,16Z,19Z)/22:5(7Z,10Z,13Z,16Z,19Z)/22:6(4Z,7Z,10Z,13Z,16Z,19Z)) + Cytidine monophosphate
PG(22:5(7Z,10Z,13Z,16Z,19Z)/22:6(4Z,7Z,10Z,13Z,16Z,19Z)) + CDP-DG(22:6(4Z,7Z,10Z,13Z,16Z,19Z)/16:0) => CL(22:5(7Z,10Z,13Z,16Z,19Z)/22:6(4Z,7Z,10Z,13Z,16Z,19Z)/22:6(4Z,7Z,10Z,13Z,16Z,19Z)/16:0) + Cytidine monophosphate
PG(22:5(7Z,10Z,13Z,16Z,19Z)/22:6(4Z,7Z,10Z,13Z,16Z,19Z)) + CDP-DG(22:6(4Z,7Z,10Z,13Z,16Z,19Z)/16:1(9Z)) => CL(22:5(7Z,10Z,13Z,16Z,19Z)/22:6(4Z,7Z,10Z,13Z,16Z,19Z)/22:6(4Z,7Z,10Z,13Z,16Z,19Z)/16:1(9Z)) + Cytidine monophosphate
PG(22:5(7Z,10Z,13Z,16Z,19Z)/22:6(4Z,7Z,10Z,13Z,16Z,19Z)) + CDP-DG(22:6(4Z,7Z,10Z,13Z,16Z,19Z)/18:0) => CL(22:5(7Z,10Z,13Z,16Z,19Z)/22:6(4Z,7Z,10Z,13Z,16Z,19Z)/22:6(4Z,7Z,10Z,13Z,16Z,19Z)/18:0) + Cytidine monophosphate
PG(22:5(7Z,10Z,13Z,16Z,19Z)/22:6(4Z,7Z,10Z,13Z,16Z,19Z)) + CDP-DG(22:6(4Z,7Z,10Z,13Z,16Z,19Z)/18:1(11Z)) => CL(22:5(7Z,10Z,13Z,16Z,19Z)/22:6(4Z,7Z,10Z,13Z,16Z,19Z)/22:6(4Z,7Z,10Z,13Z,16Z,19Z)/18:1(11Z)) + Cytidine monophosphate
PG(22:5(7Z,10Z,13Z,16Z,19Z)/22:6(4Z,7Z,10Z,13Z,16Z,19Z)) + CDP-DG(22:6(4Z,7Z,10Z,13Z,16Z,19Z)/18:1(9Z)) => CL(22:5(7Z,10Z,13Z,16Z,19Z)/22:6(4Z,7Z,10Z,13Z,16Z,19Z)/22:6(4Z,7Z,10Z,13Z,16Z,19Z)/18:1(9Z)) + Cytidine monophosphate
PG(22:5(7Z,10Z,13Z,16Z,19Z)/22:6(4Z,7Z,10Z,13Z,16Z,19Z)) + CDP-DG(22:6(4Z,7Z,10Z,13Z,16Z,19Z)/18:2(9Z,12Z)) => CL(22:5(7Z,10Z,13Z,16Z,19Z)/22:6(4Z,7Z,10Z,13Z,16Z,19Z)/22:6(4Z,7Z,10Z,13Z,16Z,19Z)/18:2(9Z,12Z)) + Cytidine monophosphate
PG(22:5(7Z,10Z,13Z,16Z,19Z)/22:6(4Z,7Z,10Z,13Z,16Z,19Z)) + CDP-DG(22:6(4Z,7Z,10Z,13Z,16Z,19Z)/20:4(5Z,8Z,11Z,14Z)) => CL(22:5(7Z,10Z,13Z,16Z,19Z)/22:6(4Z,7Z,10Z,13Z,16Z,19Z)/22:6(4Z,7Z,10Z,13Z,16Z,19Z)/20:4(5Z,8Z,11Z,14Z)) + Cytidine monophosphate
PG(22:5(7Z,10Z,13Z,16Z,19Z)/22:6(4Z,7Z,10Z,13Z,16Z,19Z)) + CDP-DG(22:6(4Z,7Z,10Z,13Z,16Z,19Z)/22:5(4Z,7Z,10Z,13Z,16Z)) => CL(22:5(7Z,10Z,13Z,16Z,19Z)/22:6(4Z,7Z,10Z,13Z,16Z,19Z)/22:6(4Z,7Z,10Z,13Z,16Z,19Z)/22:5(4Z,7Z,10Z,13Z,16Z)) + Cytidine monophosphate
PG(22:5(7Z,10Z,13Z,16Z,19Z)/22:6(4Z,7Z,10Z,13Z,16Z,19Z)) + CDP-DG(22:6(4Z,7Z,10Z,13Z,16Z,19Z)/22:5(7Z,10Z,13Z,16Z,19Z)) => CL(22:5(7Z,10Z,13Z,16Z,19Z)/22:6(4Z,7Z,10Z,13Z,16Z,19Z)/22:6(4Z,7Z,10Z,13Z,16Z,19Z)/22:5(7Z,10Z,13Z,16Z,19Z)) + Cytidine monophosphate
PG(22:5(7Z,10Z,13Z,16Z,19Z)/22:6(4Z,7Z,10Z,13Z,16Z,19Z)) + CDP-DG(22:6(4Z,7Z,10Z,13Z,16Z,19Z)/22:6(4Z,7Z,10Z,13Z,16Z,19Z)) => CL(22:5(7Z,10Z,13Z,16Z,19Z)/22:6(4Z,7Z,10Z,13Z,16Z,19Z)/22:6(4Z,7Z,10Z,13Z,16Z,19Z)/22:6(4Z,7Z,10Z,13Z,16Z,19Z)) + Cytidine monophosphate
PG(22:6(4Z,7Z,10Z,13Z,16Z,19Z)/16:0) + CDP-DG(22:6(4Z,7Z,10Z,13Z,16Z,19Z)/16:0) => CL(22:6(4Z,7Z,10Z,13Z,16Z,19Z)/16:0/22:6(4Z,7Z,10Z,13Z,16Z,19Z)/16:0) + Cytidine monophosphate
PG(22:6(4Z,7Z,10Z,13Z,16Z,19Z)/16:0) + CDP-DG(22:6(4Z,7Z,10Z,13Z,16Z,19Z)/16:1(9Z)) => CL(22:6(4Z,7Z,10Z,13Z,16Z,19Z)/16:0/22:6(4Z,7Z,10Z,13Z,16Z,19Z)/16:1(9Z)) + Cytidine monophosphate
PG(22:6(4Z,7Z,10Z,13Z,16Z,19Z)/16:0) + CDP-DG(22:6(4Z,7Z,10Z,13Z,16Z,19Z)/18:0) => CL(22:6(4Z,7Z,10Z,13Z,16Z,19Z)/16:0/22:6(4Z,7Z,10Z,13Z,16Z,19Z)/18:0) + Cytidine monophosphate
PG(22:6(4Z,7Z,10Z,13Z,16Z,19Z)/16:0) + CDP-DG(22:6(4Z,7Z,10Z,13Z,16Z,19Z)/18:1(11Z)) => CL(22:6(4Z,7Z,10Z,13Z,16Z,19Z)/16:0/22:6(4Z,7Z,10Z,13Z,16Z,19Z)/18:1(11Z)) + Cytidine monophosphate
PG(22:6(4Z,7Z,10Z,13Z,16Z,19Z)/16:0) + CDP-DG(22:6(4Z,7Z,10Z,13Z,16Z,19Z)/18:1(9Z)) => CL(22:6(4Z,7Z,10Z,13Z,16Z,19Z)/16:0/22:6(4Z,7Z,10Z,13Z,16Z,19Z)/18:1(9Z)) + Cytidine monophosphate
PG(22:6(4Z,7Z,10Z,13Z,16Z,19Z)/16:0) + CDP-DG(22:6(4Z,7Z,10Z,13Z,16Z,19Z)/18:2(9Z,12Z)) => CL(22:6(4Z,7Z,10Z,13Z,16Z,19Z)/16:0/22:6(4Z,7Z,10Z,13Z,16Z,19Z)/18:2(9Z,12Z)) + Cytidine monophosphate
PG(22:6(4Z,7Z,10Z,13Z,16Z,19Z)/16:0) + CDP-DG(22:6(4Z,7Z,10Z,13Z,16Z,19Z)/20:4(5Z,8Z,11Z,14Z)) => CL(22:6(4Z,7Z,10Z,13Z,16Z,19Z)/16:0/22:6(4Z,7Z,10Z,13Z,16Z,19Z)/20:4(5Z,8Z,11Z,14Z)) + Cytidine monophosphate
PG(22:6(4Z,7Z,10Z,13Z,16Z,19Z)/16:0) + CDP-DG(22:6(4Z,7Z,10Z,13Z,16Z,19Z)/22:5(4Z,7Z,10Z,13Z,16Z)) => CL(22:6(4Z,7Z,10Z,13Z,16Z,19Z)/16:0/22:6(4Z,7Z,10Z,13Z,16Z,19Z)/22:5(4Z,7Z,10Z,13Z,16Z)) + Cytidine monophosphate
PG(22:6(4Z,7Z,10Z,13Z,16Z,19Z)/16:0) + CDP-DG(22:6(4Z,7Z,10Z,13Z,16Z,19Z)/22:5(7Z,10Z,13Z,16Z,19Z)) => CL(22:6(4Z,7Z,10Z,13Z,16Z,19Z)/16:0/22:6(4Z,7Z,10Z,13Z,16Z,19Z)/22:5(7Z,10Z,13Z,16Z,19Z)) + Cytidine monophosphate
PG(22:6(4Z,7Z,10Z,13Z,16Z,19Z)/16:0) + CDP-DG(22:6(4Z,7Z,10Z,13Z,16Z,19Z)/22:6(4Z,7Z,10Z,13Z,16Z,19Z)) => CL(22:6(4Z,7Z,10Z,13Z,16Z,19Z)/16:0/22:6(4Z,7Z,10Z,13Z,16Z,19Z)/22:6(4Z,7Z,10Z,13Z,16Z,19Z)) + Cytidine monophosphate
PG(22:6(4Z,7Z,10Z,13Z,16Z,19Z)/16:1(9Z)) + CDP-DG(22:6(4Z,7Z,10Z,13Z,16Z,19Z)/16:1(9Z)) => CL(22:6(4Z,7Z,10Z,13Z,16Z,19Z)/16:1(9Z)/22:6(4Z,7Z,10Z,13Z,16Z,19Z)/16:1(9Z)) + Cytidine monophosphate
PG(22:6(4Z,7Z,10Z,13Z,16Z,19Z)/16:1(9Z)) + CDP-DG(22:6(4Z,7Z,10Z,13Z,16Z,19Z)/18:1(11Z)) => CL(22:6(4Z,7Z,10Z,13Z,16Z,19Z)/16:1(9Z)/22:6(4Z,7Z,10Z,13Z,16Z,19Z)/18:1(11Z)) + Cytidine monophosphate
PG(22:6(4Z,7Z,10Z,13Z,16Z,19Z)/16:1(9Z)) + CDP-DG(22:6(4Z,7Z,10Z,13Z,16Z,19Z)/18:1(9Z)) => CL(22:6(4Z,7Z,10Z,13Z,16Z,19Z)/16:1(9Z)/22:6(4Z,7Z,10Z,13Z,16Z,19Z)/18:1(9Z)) + Cytidine monophosphate
PG(22:6(4Z,7Z,10Z,13Z,16Z,19Z)/16:1(9Z)) + CDP-DG(22:6(4Z,7Z,10Z,13Z,16Z,19Z)/18:2(9Z,12Z)) => CL(22:6(4Z,7Z,10Z,13Z,16Z,19Z)/16:1(9Z)/22:6(4Z,7Z,10Z,13Z,16Z,19Z)/18:2(9Z,12Z)) + Cytidine monophosphate
PG(22:6(4Z,7Z,10Z,13Z,16Z,19Z)/16:1(9Z)) + CDP-DG(22:6(4Z,7Z,10Z,13Z,16Z,19Z)/20:4(5Z,8Z,11Z,14Z)) => CL(22:6(4Z,7Z,10Z,13Z,16Z,19Z)/16:1(9Z)/22:6(4Z,7Z,10Z,13Z,16Z,19Z)/20:4(5Z,8Z,11Z,14Z)) + Cytidine monophosphate
PG(22:6(4Z,7Z,10Z,13Z,16Z,19Z)/16:1(9Z)) + CDP-DG(22:6(4Z,7Z,10Z,13Z,16Z,19Z)/22:5(4Z,7Z,10Z,13Z,16Z)) => CL(22:6(4Z,7Z,10Z,13Z,16Z,19Z)/16:1(9Z)/22:6(4Z,7Z,10Z,13Z,16Z,19Z)/22:5(4Z,7Z,10Z,13Z,16Z)) + Cytidine monophosphate
PG(22:6(4Z,7Z,10Z,13Z,16Z,19Z)/16:1(9Z)) + CDP-DG(22:6(4Z,7Z,10Z,13Z,16Z,19Z)/22:5(7Z,10Z,13Z,16Z,19Z)) => CL(22:6(4Z,7Z,10Z,13Z,16Z,19Z)/16:1(9Z)/22:6(4Z,7Z,10Z,13Z,16Z,19Z)/22:5(7Z,10Z,13Z,16Z,19Z)) + Cytidine monophosphate
PG(22:6(4Z,7Z,10Z,13Z,16Z,19Z)/16:1(9Z)) + CDP-DG(22:6(4Z,7Z,10Z,13Z,16Z,19Z)/22:6(4Z,7Z,10Z,13Z,16Z,19Z)) => CL(22:6(4Z,7Z,10Z,13Z,16Z,19Z)/16:1(9Z)/22:6(4Z,7Z,10Z,13Z,16Z,19Z)/22:6(4Z,7Z,10Z,13Z,16Z,19Z)) + Cytidine monophosphate
PG(22:6(4Z,7Z,10Z,13Z,16Z,19Z)/18:0) + CDP-DG(22:6(4Z,7Z,10Z,13Z,16Z,19Z)/16:1(9Z)) => CL(22:6(4Z,7Z,10Z,13Z,16Z,19Z)/18:0/22:6(4Z,7Z,10Z,13Z,16Z,19Z)/16:1(9Z)) + Cytidine monophosphate
PG(22:6(4Z,7Z,10Z,13Z,16Z,19Z)/18:0) + CDP-DG(22:6(4Z,7Z,10Z,13Z,16Z,19Z)/18:0) => CL(22:6(4Z,7Z,10Z,13Z,16Z,19Z)/18:0/22:6(4Z,7Z,10Z,13Z,16Z,19Z)/18:0) + Cytidine monophosphate
PG(22:6(4Z,7Z,10Z,13Z,16Z,19Z)/18:0) + CDP-DG(22:6(4Z,7Z,10Z,13Z,16Z,19Z)/18:1(11Z)) => CL(22:6(4Z,7Z,10Z,13Z,16Z,19Z)/18:0/22:6(4Z,7Z,10Z,13Z,16Z,19Z)/18:1(11Z)) + Cytidine monophosphate
PG(22:6(4Z,7Z,10Z,13Z,16Z,19Z)/18:0) + CDP-DG(22:6(4Z,7Z,10Z,13Z,16Z,19Z)/18:1(9Z)) => CL(22:6(4Z,7Z,10Z,13Z,16Z,19Z)/18:0/22:6(4Z,7Z,10Z,13Z,16Z,19Z)/18:1(9Z)) + Cytidine monophosphate
PG(22:6(4Z,7Z,10Z,13Z,16Z,19Z)/18:0) + CDP-DG(22:6(4Z,7Z,10Z,13Z,16Z,19Z)/18:2(9Z,12Z)) => CL(22:6(4Z,7Z,10Z,13Z,16Z,19Z)/18:0/22:6(4Z,7Z,10Z,13Z,16Z,19Z)/18:2(9Z,12Z)) + Cytidine monophosphate
PG(22:6(4Z,7Z,10Z,13Z,16Z,19Z)/18:0) + CDP-DG(22:6(4Z,7Z,10Z,13Z,16Z,19Z)/20:4(5Z,8Z,11Z,14Z)) => CL(22:6(4Z,7Z,10Z,13Z,16Z,19Z)/18:0/22:6(4Z,7Z,10Z,13Z,16Z,19Z)/20:4(5Z,8Z,11Z,14Z)) + Cytidine monophosphate
PG(22:6(4Z,7Z,10Z,13Z,16Z,19Z)/18:0) + CDP-DG(22:6(4Z,7Z,10Z,13Z,16Z,19Z)/22:5(4Z,7Z,10Z,13Z,16Z)) => CL(22:6(4Z,7Z,10Z,13Z,16Z,19Z)/18:0/22:6(4Z,7Z,10Z,13Z,16Z,19Z)/22:5(4Z,7Z,10Z,13Z,16Z)) + Cytidine monophosphate
PG(22:6(4Z,7Z,10Z,13Z,16Z,19Z)/18:0) + CDP-DG(22:6(4Z,7Z,10Z,13Z,16Z,19Z)/22:5(7Z,10Z,13Z,16Z,19Z)) => CL(22:6(4Z,7Z,10Z,13Z,16Z,19Z)/18:0/22:6(4Z,7Z,10Z,13Z,16Z,19Z)/22:5(7Z,10Z,13Z,16Z,19Z)) + Cytidine monophosphate
PG(22:6(4Z,7Z,10Z,13Z,16Z,19Z)/18:0) + CDP-DG(22:6(4Z,7Z,10Z,13Z,16Z,19Z)/22:6(4Z,7Z,10Z,13Z,16Z,19Z)) => CL(22:6(4Z,7Z,10Z,13Z,16Z,19Z)/18:0/22:6(4Z,7Z,10Z,13Z,16Z,19Z)/22:6(4Z,7Z,10Z,13Z,16Z,19Z)) + Cytidine monophosphate
PG(22:6(4Z,7Z,10Z,13Z,16Z,19Z)/18:1(11Z)) + CDP-DG(22:6(4Z,7Z,10Z,13Z,16Z,19Z)/18:1(11Z)) => CL(22:6(4Z,7Z,10Z,13Z,16Z,19Z)/18:1(11Z)/22:6(4Z,7Z,10Z,13Z,16Z,19Z)/18:1(11Z)) + Cytidine monophosphate
PG(22:6(4Z,7Z,10Z,13Z,16Z,19Z)/18:1(11Z)) + CDP-DG(22:6(4Z,7Z,10Z,13Z,16Z,19Z)/18:1(9Z)) => CL(22:6(4Z,7Z,10Z,13Z,16Z,19Z)/18:1(11Z)/22:6(4Z,7Z,10Z,13Z,16Z,19Z)/18:1(9Z)) + Cytidine monophosphate
PG(22:6(4Z,7Z,10Z,13Z,16Z,19Z)/18:1(11Z)) + CDP-DG(22:6(4Z,7Z,10Z,13Z,16Z,19Z)/18:2(9Z,12Z)) => CL(22:6(4Z,7Z,10Z,13Z,16Z,19Z)/18:1(11Z)/22:6(4Z,7Z,10Z,13Z,16Z,19Z)/18:2(9Z,12Z)) + Cytidine monophosphate
PG(22:6(4Z,7Z,10Z,13Z,16Z,19Z)/18:1(11Z)) + CDP-DG(22:6(4Z,7Z,10Z,13Z,16Z,19Z)/20:4(5Z,8Z,11Z,14Z)) => CL(22:6(4Z,7Z,10Z,13Z,16Z,19Z)/18:1(11Z)/22:6(4Z,7Z,10Z,13Z,16Z,19Z)/20:4(5Z,8Z,11Z,14Z)) + Cytidine monophosphate
PG(22:6(4Z,7Z,10Z,13Z,16Z,19Z)/18:1(11Z)) + CDP-DG(22:6(4Z,7Z,10Z,13Z,16Z,19Z)/22:5(4Z,7Z,10Z,13Z,16Z)) => CL(22:6(4Z,7Z,10Z,13Z,16Z,19Z)/18:1(11Z)/22:6(4Z,7Z,10Z,13Z,16Z,19Z)/22:5(4Z,7Z,10Z,13Z,16Z)) + Cytidine monophosphate
PG(22:6(4Z,7Z,10Z,13Z,16Z,19Z)/18:1(11Z)) + CDP-DG(22:6(4Z,7Z,10Z,13Z,16Z,19Z)/22:5(7Z,10Z,13Z,16Z,19Z)) => CL(22:6(4Z,7Z,10Z,13Z,16Z,19Z)/18:1(11Z)/22:6(4Z,7Z,10Z,13Z,16Z,19Z)/22:5(7Z,10Z,13Z,16Z,19Z)) + Cytidine monophosphate
PG(22:6(4Z,7Z,10Z,13Z,16Z,19Z)/18:1(11Z)) + CDP-DG(22:6(4Z,7Z,10Z,13Z,16Z,19Z)/22:6(4Z,7Z,10Z,13Z,16Z,19Z)) => CL(22:6(4Z,7Z,10Z,13Z,16Z,19Z)/18:1(11Z)/22:6(4Z,7Z,10Z,13Z,16Z,19Z)/22:6(4Z,7Z,10Z,13Z,16Z,19Z)) + Cytidine monophosphate
PG(22:6(4Z,7Z,10Z,13Z,16Z,19Z)/18:1(9Z)) + CDP-DG(22:6(4Z,7Z,10Z,13Z,16Z,19Z)/18:1(9Z)) => CL(22:6(4Z,7Z,10Z,13Z,16Z,19Z)/18:1(9Z)/22:6(4Z,7Z,10Z,13Z,16Z,19Z)/18:1(9Z)) + Cytidine monophosphate
PG(22:6(4Z,7Z,10Z,13Z,16Z,19Z)/18:1(9Z)) + CDP-DG(22:6(4Z,7Z,10Z,13Z,16Z,19Z)/18:2(9Z,12Z)) => CL(22:6(4Z,7Z,10Z,13Z,16Z,19Z)/18:1(9Z)/22:6(4Z,7Z,10Z,13Z,16Z,19Z)/18:2(9Z,12Z)) + Cytidine monophosphate
PG(22:6(4Z,7Z,10Z,13Z,16Z,19Z)/18:1(9Z)) + CDP-DG(22:6(4Z,7Z,10Z,13Z,16Z,19Z)/20:4(5Z,8Z,11Z,14Z)) => CL(22:6(4Z,7Z,10Z,13Z,16Z,19Z)/18:1(9Z)/22:6(4Z,7Z,10Z,13Z,16Z,19Z)/20:4(5Z,8Z,11Z,14Z)) + Cytidine monophosphate
PG(22:6(4Z,7Z,10Z,13Z,16Z,19Z)/18:1(9Z)) + CDP-DG(22:6(4Z,7Z,10Z,13Z,16Z,19Z)/22:5(4Z,7Z,10Z,13Z,16Z)) => CL(22:6(4Z,7Z,10Z,13Z,16Z,19Z)/18:1(9Z)/22:6(4Z,7Z,10Z,13Z,16Z,19Z)/22:5(4Z,7Z,10Z,13Z,16Z)) + Cytidine monophosphate
PG(22:6(4Z,7Z,10Z,13Z,16Z,19Z)/18:1(9Z)) + CDP-DG(22:6(4Z,7Z,10Z,13Z,16Z,19Z)/22:5(7Z,10Z,13Z,16Z,19Z)) => CL(22:6(4Z,7Z,10Z,13Z,16Z,19Z)/18:1(9Z)/22:6(4Z,7Z,10Z,13Z,16Z,19Z)/22:5(7Z,10Z,13Z,16Z,19Z)) + Cytidine monophosphate
PG(22:6(4Z,7Z,10Z,13Z,16Z,19Z)/18:1(9Z)) + CDP-DG(22:6(4Z,7Z,10Z,13Z,16Z,19Z)/22:6(4Z,7Z,10Z,13Z,16Z,19Z)) => CL(22:6(4Z,7Z,10Z,13Z,16Z,19Z)/18:1(9Z)/22:6(4Z,7Z,10Z,13Z,16Z,19Z)/22:6(4Z,7Z,10Z,13Z,16Z,19Z)) + Cytidine monophosphate
PG(22:6(4Z,7Z,10Z,13Z,16Z,19Z)/18:2(9Z,12Z)) + CDP-DG(18:1(11Z)/16:1(9Z)) => CL(22:6(4Z,7Z,10Z,13Z,16Z,19Z)/18:2(9Z,12Z)/18:1(11Z)/16:1(9Z)) + Cytidine monophosphate
PG(22:6(4Z,7Z,10Z,13Z,16Z,19Z)/18:2(9Z,12Z)) + CDP-DG(18:1(11Z)/18:1(11Z)) => CL(22:6(4Z,7Z,10Z,13Z,16Z,19Z)/18:2(9Z,12Z)/18:1(11Z)/18:1(11Z)) + Cytidine monophosphate
PG(22:6(4Z,7Z,10Z,13Z,16Z,19Z)/18:2(9Z,12Z)) + CDP-DG(18:1(11Z)/18:1(9Z)) => CL(22:6(4Z,7Z,10Z,13Z,16Z,19Z)/18:2(9Z,12Z)/18:1(11Z)/18:1(9Z)) + Cytidine monophosphate
PG(22:6(4Z,7Z,10Z,13Z,16Z,19Z)/18:2(9Z,12Z)) + CDP-DG(18:1(9Z)/16:1(9Z)) => CL(22:6(4Z,7Z,10Z,13Z,16Z,19Z)/18:2(9Z,12Z)/18:1(9Z)/16:1(9Z)) + Cytidine monophosphate
PG(22:6(4Z,7Z,10Z,13Z,16Z,19Z)/18:2(9Z,12Z)) + CDP-DG(18:1(9Z)/18:1(11Z)) => CL(22:6(4Z,7Z,10Z,13Z,16Z,19Z)/18:2(9Z,12Z)/18:1(9Z)/18:1(11Z)) + Cytidine monophosphate
PG(22:6(4Z,7Z,10Z,13Z,16Z,19Z)/18:2(9Z,12Z)) + CDP-DG(18:1(9Z)/18:1(9Z)) => CL(22:6(4Z,7Z,10Z,13Z,16Z,19Z)/18:2(9Z,12Z)/18:1(9Z)/18:1(9Z)) + Cytidine monophosphate
PG(22:6(4Z,7Z,10Z,13Z,16Z,19Z)/18:2(9Z,12Z)) + CDP-DG(18:2(9Z,12Z)/16:1(9Z)) => CL(22:6(4Z,7Z,10Z,13Z,16Z,19Z)/18:2(9Z,12Z)/18:2(9Z,12Z)/16:1(9Z)) + Cytidine monophosphate
PG(22:6(4Z,7Z,10Z,13Z,16Z,19Z)/18:2(9Z,12Z)) + CDP-DG(18:2(9Z,12Z)/18:1(11Z)) => CL(22:6(4Z,7Z,10Z,13Z,16Z,19Z)/18:2(9Z,12Z)/18:2(9Z,12Z)/18:1(11Z)) + Cytidine monophosphate
PG(22:6(4Z,7Z,10Z,13Z,16Z,19Z)/18:2(9Z,12Z)) + CDP-DG(18:2(9Z,12Z)/18:1(9Z)) => CL(22:6(4Z,7Z,10Z,13Z,16Z,19Z)/18:2(9Z,12Z)/18:2(9Z,12Z)/18:1(9Z)) + Cytidine monophosphate
PG(22:6(4Z,7Z,10Z,13Z,16Z,19Z)/18:2(9Z,12Z)) + CDP-DG(18:2(9Z,12Z)/18:2(9Z,12Z)) => CL(22:6(4Z,7Z,10Z,13Z,16Z,19Z)/18:2(9Z,12Z)/18:2(9Z,12Z)/18:2(9Z,12Z)) + Cytidine monophosphate
PG(22:6(4Z,7Z,10Z,13Z,16Z,19Z)/18:2(9Z,12Z)) + CDP-DG(22:6(4Z,7Z,10Z,13Z,16Z,19Z)/18:2(9Z,12Z)) => CL(22:6(4Z,7Z,10Z,13Z,16Z,19Z)/18:2(9Z,12Z)/22:6(4Z,7Z,10Z,13Z,16Z,19Z)/18:2(9Z,12Z)) + Cytidine monophosphate
PG(22:6(4Z,7Z,10Z,13Z,16Z,19Z)/18:2(9Z,12Z)) + CDP-DG(22:6(4Z,7Z,10Z,13Z,16Z,19Z)/20:4(5Z,8Z,11Z,14Z)) => CL(22:6(4Z,7Z,10Z,13Z,16Z,19Z)/18:2(9Z,12Z)/22:6(4Z,7Z,10Z,13Z,16Z,19Z)/20:4(5Z,8Z,11Z,14Z)) + Cytidine monophosphate
PG(22:6(4Z,7Z,10Z,13Z,16Z,19Z)/18:2(9Z,12Z)) + CDP-DG(22:6(4Z,7Z,10Z,13Z,16Z,19Z)/22:5(4Z,7Z,10Z,13Z,16Z)) => CL(22:6(4Z,7Z,10Z,13Z,16Z,19Z)/18:2(9Z,12Z)/22:6(4Z,7Z,10Z,13Z,16Z,19Z)/22:5(4Z,7Z,10Z,13Z,16Z)) + Cytidine monophosphate
PG(22:6(4Z,7Z,10Z,13Z,16Z,19Z)/18:2(9Z,12Z)) + CDP-DG(22:6(4Z,7Z,10Z,13Z,16Z,19Z)/22:5(7Z,10Z,13Z,16Z,19Z)) => CL(22:6(4Z,7Z,10Z,13Z,16Z,19Z)/18:2(9Z,12Z)/22:6(4Z,7Z,10Z,13Z,16Z,19Z)/22:5(7Z,10Z,13Z,16Z,19Z)) + Cytidine monophosphate
PG(22:6(4Z,7Z,10Z,13Z,16Z,19Z)/18:2(9Z,12Z)) + CDP-DG(22:6(4Z,7Z,10Z,13Z,16Z,19Z)/22:6(4Z,7Z,10Z,13Z,16Z,19Z)) => CL(22:6(4Z,7Z,10Z,13Z,16Z,19Z)/18:2(9Z,12Z)/22:6(4Z,7Z,10Z,13Z,16Z,19Z)/22:6(4Z,7Z,10Z,13Z,16Z,19Z)) + Cytidine monophosphate
PG(22:6(4Z,7Z,10Z,13Z,16Z,19Z)/20:2(11Z,14Z)) + CDP-DG(18:2(9Z,12Z)/18:2(9Z,12Z)) => CL(22:6(4Z,7Z,10Z,13Z,16Z,19Z)/20:2(11Z,14Z)/18:2(9Z,12Z)/18:2(9Z,12Z)) + Cytidine monophosphate
PG(22:6(4Z,7Z,10Z,13Z,16Z,19Z)/20:3(5Z,8Z,11Z)) + CDP-DG(18:2(9Z,12Z)/18:1(11Z)) => CL(22:6(4Z,7Z,10Z,13Z,16Z,19Z)/20:3(5Z,8Z,11Z)/18:2(9Z,12Z)/18:1(11Z)) + Cytidine monophosphate
PG(22:6(4Z,7Z,10Z,13Z,16Z,19Z)/20:3(5Z,8Z,11Z)) + CDP-DG(18:2(9Z,12Z)/18:1(9Z)) => CL(22:6(4Z,7Z,10Z,13Z,16Z,19Z)/20:3(5Z,8Z,11Z)/18:2(9Z,12Z)/18:1(9Z)) + Cytidine monophosphate
PG(22:6(4Z,7Z,10Z,13Z,16Z,19Z)/20:3(5Z,8Z,11Z)) + CDP-DG(18:2(9Z,12Z)/18:2(9Z,12Z)) => CL(22:6(4Z,7Z,10Z,13Z,16Z,19Z)/20:3(5Z,8Z,11Z)/18:2(9Z,12Z)/18:2(9Z,12Z)) + Cytidine monophosphate
PG(22:6(4Z,7Z,10Z,13Z,16Z,19Z)/20:3(8Z,11Z,14Z)) + CDP-DG(18:2(9Z,12Z)/18:1(11Z)) => CL(22:6(4Z,7Z,10Z,13Z,16Z,19Z)/20:3(8Z,11Z,14Z)/18:2(9Z,12Z)/18:1(11Z)) + Cytidine monophosphate
PG(22:6(4Z,7Z,10Z,13Z,16Z,19Z)/20:3(8Z,11Z,14Z)) + CDP-DG(18:2(9Z,12Z)/18:1(9Z)) => CL(22:6(4Z,7Z,10Z,13Z,16Z,19Z)/20:3(8Z,11Z,14Z)/18:2(9Z,12Z)/18:1(9Z)) + Cytidine monophosphate
PG(22:6(4Z,7Z,10Z,13Z,16Z,19Z)/20:3(8Z,11Z,14Z)) + CDP-DG(18:2(9Z,12Z)/18:2(9Z,12Z)) => CL(22:6(4Z,7Z,10Z,13Z,16Z,19Z)/20:3(8Z,11Z,14Z)/18:2(9Z,12Z)/18:2(9Z,12Z)) + Cytidine monophosphate
PG(22:6(4Z,7Z,10Z,13Z,16Z,19Z)/20:4(5Z,8Z,11Z,14Z)) + CDP-DG(18:3(6Z,9Z,12Z)/18:2(9Z,12Z)) => CL(22:6(4Z,7Z,10Z,13Z,16Z,19Z)/20:4(5Z,8Z,11Z,14Z)/18:3(6Z,9Z,12Z)/18:2(9Z,12Z)) + Cytidine monophosphate
PG(22:6(4Z,7Z,10Z,13Z,16Z,19Z)/20:4(5Z,8Z,11Z,14Z)) + CDP-DG(18:3(9Z,12Z,15Z)/18:2(9Z,12Z)) => CL(22:6(4Z,7Z,10Z,13Z,16Z,19Z)/20:4(5Z,8Z,11Z,14Z)/18:3(9Z,12Z,15Z)/18:2(9Z,12Z)) + Cytidine monophosphate
PG(22:6(4Z,7Z,10Z,13Z,16Z,19Z)/20:4(5Z,8Z,11Z,14Z)) + CDP-DG(22:6(4Z,7Z,10Z,13Z,16Z,19Z)/20:4(5Z,8Z,11Z,14Z)) => CL(22:6(4Z,7Z,10Z,13Z,16Z,19Z)/20:4(5Z,8Z,11Z,14Z)/22:6(4Z,7Z,10Z,13Z,16Z,19Z)/20:4(5Z,8Z,11Z,14Z)) + Cytidine monophosphate
PG(22:6(4Z,7Z,10Z,13Z,16Z,19Z)/20:4(5Z,8Z,11Z,14Z)) + CDP-DG(22:6(4Z,7Z,10Z,13Z,16Z,19Z)/22:5(4Z,7Z,10Z,13Z,16Z)) => CL(22:6(4Z,7Z,10Z,13Z,16Z,19Z)/20:4(5Z,8Z,11Z,14Z)/22:6(4Z,7Z,10Z,13Z,16Z,19Z)/22:5(4Z,7Z,10Z,13Z,16Z)) + Cytidine monophosphate
PG(22:6(4Z,7Z,10Z,13Z,16Z,19Z)/20:4(5Z,8Z,11Z,14Z)) + CDP-DG(22:6(4Z,7Z,10Z,13Z,16Z,19Z)/22:5(7Z,10Z,13Z,16Z,19Z)) => CL(22:6(4Z,7Z,10Z,13Z,16Z,19Z)/20:4(5Z,8Z,11Z,14Z)/22:6(4Z,7Z,10Z,13Z,16Z,19Z)/22:5(7Z,10Z,13Z,16Z,19Z)) + Cytidine monophosphate
PG(22:6(4Z,7Z,10Z,13Z,16Z,19Z)/20:4(5Z,8Z,11Z,14Z)) + CDP-DG(22:6(4Z,7Z,10Z,13Z,16Z,19Z)/22:6(4Z,7Z,10Z,13Z,16Z,19Z)) => CL(22:6(4Z,7Z,10Z,13Z,16Z,19Z)/20:4(5Z,8Z,11Z,14Z)/22:6(4Z,7Z,10Z,13Z,16Z,19Z)/22:6(4Z,7Z,10Z,13Z,16Z,19Z)) + Cytidine monophosphate
PG(22:6(4Z,7Z,10Z,13Z,16Z,19Z)/20:4(8Z,11Z,14Z,17Z)) + CDP-DG(18:3(6Z,9Z,12Z)/18:2(9Z,12Z)) => CL(22:6(4Z,7Z,10Z,13Z,16Z,19Z)/20:4(8Z,11Z,14Z,17Z)/18:3(6Z,9Z,12Z)/18:2(9Z,12Z)) + Cytidine monophosphate
PG(22:6(4Z,7Z,10Z,13Z,16Z,19Z)/20:4(8Z,11Z,14Z,17Z)) + CDP-DG(18:3(9Z,12Z,15Z)/18:2(9Z,12Z)) => CL(22:6(4Z,7Z,10Z,13Z,16Z,19Z)/20:4(8Z,11Z,14Z,17Z)/18:3(9Z,12Z,15Z)/18:2(9Z,12Z)) + Cytidine monophosphate
PG(22:6(4Z,7Z,10Z,13Z,16Z,19Z)/22:5(4Z,7Z,10Z,13Z,16Z)) + CDP-DG(22:6(4Z,7Z,10Z,13Z,16Z,19Z)/22:5(4Z,7Z,10Z,13Z,16Z)) => CL(22:6(4Z,7Z,10Z,13Z,16Z,19Z)/22:5(4Z,7Z,10Z,13Z,16Z)/22:6(4Z,7Z,10Z,13Z,16Z,19Z)/22:5(4Z,7Z,10Z,13Z,16Z)) + Cytidine monophosphate
PG(22:6(4Z,7Z,10Z,13Z,16Z,19Z)/22:5(4Z,7Z,10Z,13Z,16Z)) + CDP-DG(22:6(4Z,7Z,10Z,13Z,16Z,19Z)/22:5(7Z,10Z,13Z,16Z,19Z)) => CL(22:6(4Z,7Z,10Z,13Z,16Z,19Z)/22:5(4Z,7Z,10Z,13Z,16Z)/22:6(4Z,7Z,10Z,13Z,16Z,19Z)/22:5(7Z,10Z,13Z,16Z,19Z)) + Cytidine monophosphate
PG(22:6(4Z,7Z,10Z,13Z,16Z,19Z)/22:5(4Z,7Z,10Z,13Z,16Z)) + CDP-DG(22:6(4Z,7Z,10Z,13Z,16Z,19Z)/22:6(4Z,7Z,10Z,13Z,16Z,19Z)) => CL(22:6(4Z,7Z,10Z,13Z,16Z,19Z)/22:5(4Z,7Z,10Z,13Z,16Z)/22:6(4Z,7Z,10Z,13Z,16Z,19Z)/22:6(4Z,7Z,10Z,13Z,16Z,19Z)) + Cytidine monophosphate
PG(22:6(4Z,7Z,10Z,13Z,16Z,19Z)/22:5(7Z,10Z,13Z,16Z,19Z)) + CDP-DG(22:6(4Z,7Z,10Z,13Z,16Z,19Z)/22:5(7Z,10Z,13Z,16Z,19Z)) => CL(22:6(4Z,7Z,10Z,13Z,16Z,19Z)/22:5(7Z,10Z,13Z,16Z,19Z)/22:6(4Z,7Z,10Z,13Z,16Z,19Z)/22:5(7Z,10Z,13Z,16Z,19Z)) + Cytidine monophosphate
PG(22:6(4Z,7Z,10Z,13Z,16Z,19Z)/22:5(7Z,10Z,13Z,16Z,19Z)) + CDP-DG(22:6(4Z,7Z,10Z,13Z,16Z,19Z)/22:6(4Z,7Z,10Z,13Z,16Z,19Z)) => CL(22:6(4Z,7Z,10Z,13Z,16Z,19Z)/22:5(7Z,10Z,13Z,16Z,19Z)/22:6(4Z,7Z,10Z,13Z,16Z,19Z)/22:6(4Z,7Z,10Z,13Z,16Z,19Z)) + Cytidine monophosphate
PG(22:6(4Z,7Z,10Z,13Z,16Z,19Z)/22:6(4Z,7Z,10Z,13Z,16Z,19Z)) + CDP-DG(18:2(9Z,12Z)/18:2(9Z,12Z)) => CL(22:6(4Z,7Z,10Z,13Z,16Z,19Z)/22:6(4Z,7Z,10Z,13Z,16Z,19Z)/18:2(9Z,12Z)/18:2(9Z,12Z)) + Cytidine monophosphate
PG(22:6(4Z,7Z,10Z,13Z,16Z,19Z)/22:6(4Z,7Z,10Z,13Z,16Z,19Z)) + CDP-DG(22:6(4Z,7Z,10Z,13Z,16Z,19Z)/22:6(4Z,7Z,10Z,13Z,16Z,19Z)) => CL(22:6(4Z,7Z,10Z,13Z,16Z,19Z)/22:6(4Z,7Z,10Z,13Z,16Z,19Z)/22:6(4Z,7Z,10Z,13Z,16Z,19Z)/22:6(4Z,7Z,10Z,13Z,16Z,19Z)) + Cytidine monophosphate